Lipopolysaccharide biosynthesis in Bacteroides massiliensis B846dnLKV334 = Timone 84634 = DSM 17679 = JCM 13223
Subsystem of AGORA 1.03 Bacteroides massiliensis B846dnLKV334 = Timone 84634 = DSM 17679 = JCM 13223, a genome-scale metabolic model of Bacteroides massiliensis B846dnLKV334 = Timone 84634 = DSM 17679 = JCM 13223. It holds 30 reactions and 11 genes.

1. 3-deoxy-D-manno-octulosonic-acid 8-phosphate synthease, reversible (KDOPSr)
   D-Arabinose 5-phosphate + H2O + Phosphoenolpyruvate <=> 3-Deoxy-D-manno-octulosonate 8-phosphate + phosphate  (cytosol)
   Genes: g.29559.CDS.1335

2. 3-deoxy-manno-octulosonate-8-phosphatase (KDOPP), EC 3.1.3.45
   H2O + 3-Deoxy-D-manno-octulosonate 8-phosphate => 3-Deoxy-D-manno-2-octulosonate + phosphate  (cytosol)
   Genes: g.29559.CDS.845

3. 3-deoxy-manno-octulosonate cytidylyltransferase (KDOCT2), EC 2.7.7.38
   CTP + 3-Deoxy-D-manno-2-octulosonate => CMP-3-deoxy-D-manno-octulosonate + Diphosphate  (cytosol)
   Genes: g.29559.CDS.1613 or g.29559.CDS.991

4. 3-deoxy-D-manno-octulosonic acid transferase (CDOSKT)
   CMP-3-deoxy-D-manno-octulosonate + KDO-lipid IV(A) <=> CMP + H+ + KDO(2)-lipid IV(A)  (cytosol)
   Genes: g.29559.CDS.2306

5. Endotoxin Synthesis (lauroyl transferase) (EDTXS1), EC 2.3.1.241
   Dodecanoyl-ACP (n-C12:0ACP) + KDO(2)-lipid IV(A) => acyl carrier protein + KDO(2)-lipid IV(A) with laurate  (cytosol)
   Genes: g.29559.CDS.3946

6. Endotoxin Synthesis (myristoyl transferase) (EDTXS2), EC 2.3.1.243
   KDO(2)-lipid IV(A) with laurate + Myristoyl-ACP (n-C14:0ACP) => acyl carrier protein + KDO(2)-lipid (A)  (cytosol)
   Genes: unknown gene

7. heptosyltransferase I (LPS core synthesis) (HEPT1), EC 2.4
   ADP-L-glycero-D-manno-heptose + KDO(2)-lipid (A) => ADP + H+ + heptosyl-kdo2-lipidA  (cytosol)
   Genes: unknown gene

8. heptosyltransferase II (LPS core synthesis) (HEPT2), EC 2
   ADP-L-glycero-D-manno-heptose + heptosyl-kdo2-lipidA => ADP + H+ + heptosyl-heptosyl-kdo2-lipidA  (cytosol)
   Genes: unknown gene

9. LPS heptose kinase I (LPS core synthesis) (HEPK1)
   ATP + heptosyl-heptosyl-kdo2-lipidA => ADP + H+ + phospho-heptosyl-heptosyl-kdo2-lipidA  (cytosol)
   Genes: unknown gene

10. heptosyltransferase III (LPS core synthesis) (HEPT3)
   ADP-L-glycero-D-manno-heptose + phospho-heptosyl-heptosyl-kdo2-lipidA => ADP + H+ + heptosyl-phospho-heptosyl-heptosyl-kdo2-lipidA  (cytosol)
   Genes: unknown gene

11. LPS heptose kinase II (LPS core synthesis) (HEPK2)
   ATP + heptosyl-phospho-heptosyl-heptosyl-kdo2-lipidA => ADP + H+ + phospho-heptosyl-phospho-heptosyl-heptosyl-kdo2-lipidA  (cytosol)
   Genes: unknown gene

12. 3-deoxy-D-manno-octulosonic acid transferase III (LPS core biosynthesis) (MOAT3C)
   CMP-3-deoxy-D-manno-octulosonate + phospho-heptosyl-phospho-heptosyl-heptosyl-kdo2-lipidA => CMP + H+ + kdo-phospho-heptosyl-phospho-heptosyl-heptosyl-kdo2-lipidA  (cytosol)
   Genes: unknown gene

13. rhamnosyltransferase I (LPS core biosynthesis) (RHAT1)
   dTDP-L-rhamnose + kdo-phospho-heptosyl-phospho-heptosyl-heptosyl-kdo2-lipidA => dTDP + H+ + inner core oligosaccharide lipid A (E coli)  (cytosol)
   Genes: unknown gene

14. glucosyltransferase I (LPS core synthesis) (GLCTR1)
   inner core oligosaccharide lipid A (E coli) + UDPglucose => glucosyl-inner core oligosaccharide lipid A + H+ + UDP  (cytosol)
   Genes: unknown gene

15. galactosyltransferase I (LPS core synthesis) (GALT1)
   glucosyl-inner core oligosaccharide lipid A + UDPglucose => galactosyl-glucosyl-inner core oligosaccharide lipid A + H+ + UDP  (cytosol)
   Genes: unknown gene

16. glucosyltransferase II (LPS core synthesis) (GLCTR2)
   galactosyl-glucosyl-inner core oligosaccharide lipid A + UDPglucose => glucosyl-galactosyl-glucosyl-inner core oligosaccharide lipid A + H+ + UDP  (cytosol)
   Genes: unknown gene

17. glucosyltransferase III (LPS core synthesis) (GLCTR3)
   glucosyl-galactosyl-glucosyl-inner core oligosaccharide lipid A + UDPglucose => glucosyl-glucosyl-galactosyl-glucosyl-inner core oligosaccharide lipid A + H+ + UDP  (cytosol)
   Genes: unknown gene

18. heptosyltransferase IV (LPS core synthesis) (HEPT4), EC 2.4.1.56
   ADP-L-glycero-D-manno-heptose + glucosyl-glucosyl-galactosyl-glucosyl-inner core oligosaccharide lipid A => ADP + core oligosaccharide lipid A + H+  (cytosol)
   Genes: unknown gene

19. 3-deoxy-D-manno-octulosonic acid transferase (MOAT), EC 2.4.99.12
   CMP-3-deoxy-D-manno-octulosonate + 2,3,23-Tetrakis(beta-hydroxymyristoyl)-D-glucosaminyl-1,6-beta-D-glucosamine 1,4-bisphosphate => CMP + H+ + KDO-lipid IV(A)  (cytosol)
   Genes: g.29559.CDS.2306

20. sedoheptulose 7-phosphate isomerase (reversible) (S7PIr)
   Sedoheptulose 7-phosphate <=> D-Glycero-D-manno-heptose 7-phosphate  (cytosol)
   Genes: unknown gene

21. D-glycero-D-manno-heptose 7-phosphate kinase (GMHEPK)
   ATP + D-Glycero-D-manno-heptose 7-phosphate => ADP + D-Glycero-D-manno-heptose 1,7-bisphosphate + H+  (cytosol)
   Genes: unknown gene

22. D-glycero-D-manno-heptose 1,7-bisphosphate phosphatase (GMHEPPA)
   D-Glycero-D-manno-heptose 1,7-bisphosphate + H2O => D-Glycero-D-manno-heptose 1-phosphate + phosphate  (cytosol)
   Genes: unknown gene

23. D-glycero-D-manno-hepose 1-phosphate adenyltransferase (GMHEPAT), EC 2.7.7.70
   ATP + D-Glycero-D-manno-heptose 1-phosphate + H+ => ADP-D-glycero-D-manno-heptose + Diphosphate  (cytosol)
   Genes: unknown gene

24. ADP-D-glycero-D-manno-heptose epimerase (AGMHE), EC 5.1.3.20
   ADP-D-glycero-D-manno-heptose => ADP-L-glycero-D-manno-heptose  (cytosol)
   Genes: unknown gene

25. dTDP-4-dehydrorhamnose reductase, reversible (TDPDRRr)
   dTDP-4-dehydro-6-deoxy-L-mannose(2-) + H+ + NADPH <=> dTDP-L-rhamnose + NADP+  (cytosol)
   Genes: g.29559.CDS.875 or g.29559.CDS.875

26. UDP-3-O-acetylglucosamine deacetylase (UHGADA), EC 3.5.1.108
   H2O + UDP-3-O-(3-hydroxytetradecanoyl)-N-acetylglucosamine => acetate + UDP-3-O-(3-hydroxytetradecanoyl)-D-glucosamine  (cytosol)
   Genes: unknown gene

27. UDP-3-O-(3-hydroxymyristoyl)glucosamine acyltransferase (U23GAAT), EC 2.3.1.191
   (R)-3-Hydroxytetradecanoyl-[acyl-carrier protein] + UDP-3-O-(3-hydroxytetradecanoyl)-D-glucosamine => acyl carrier protein + H+ + UDP-2,3-bis(3-hydroxytetradecanoyl)glucosamine  (cytosol)
   Genes: g.29559.CDS.371

28. Lipid A disaccaride synthase (LPADSS), EC 2.4.1.182
   2,3-Bis(3-hydroxytetradecanoyl)-beta-D-glucosaminyl 1-phosphate + UDP-2,3-bis(3-hydroxytetradecanoyl)glucosamine => H+ + Lipid A Disaccharide + UDP  (cytosol)
   Genes: g.29559.CDS.114

29. Tetraacyldisaccharide 4kinase (TDSK), EC 2.7.1.130
   ATP + Lipid A Disaccharide => ADP + H+ + 2,3,23-Tetrakis(beta-hydroxymyristoyl)-D-glucosaminyl-1,6-beta-D-glucosamine 1,4-bisphosphate  (cytosol)
   Genes: g.29559.CDS.3469

30. UDP-sugar hydrolase (USHD), EC 3.6.1.54
   H2O + UDP-2,3-bis(3-hydroxytetradecanoyl)glucosamine => 2 H+ + 2,3-Bis(3-hydroxytetradecanoyl)-beta-D-glucosaminyl 1-phosphate + UMP  (cytosol)
   Genes: g.29559.CDS.2627